RA3 (SystemsBioinformatics/pub-data): Selenocompound metabolism
Organism: Pseudomonas putida KT2440
8 reactions and 11 genes.

reaction | equation | compartment | EC | gene rule | PMID
R03599: L-selenocysteine selenide-lyase (L-alanine-forming) | Reduced acceptor + L-Selenocysteine <-> Acceptor + L-Alanine + Hydrogen selenide | system | 4.4.1.16 | PP_1529 | -
R04929: ATP:selenate adenylyltransferase | ATP + Selenate -> Diphosphate + Adenylylselenate | system | 2.7.7.4 | PP_1304 or PP_1303 | -
R04941: Selenocystathionine L-homocysteine-lyase (deaminating) | H2O + L-Selenocystathionine -> Ammonia + Pyruvate + Selenohomocysteine | system | 4.4.1.8 | PP_0659 or PP_4594 or PP_4348 | -
R09365: 5-methyltetrahydropteroyltri-L-glutamate:L-selenohomocysteine Se-methyltransferase | 5-Methyltetrahydropteroyltri-L-glutamate + Selenohomocysteine -> Tetrahydropteroyltri-L-glutamate + L-Selenomethionine | system | 2.1.1.13, 2.1.1.14 | PP_2375 or PP_2698 | -
R04770: Selenomethionine methanethiol-lyase (deaminating) | H2O + L-Selenomethionine -> Ammonia + 2-Oxobutanoate + Methaneselenol | system | 4.4.1.1, 4.4.1.11 | PP_0659 or PP_1308 or PP_4594 | -
R04773: Selenomethionine:tRNAMet ligase (AMP-forming) | ATP + tRNA(Met) + L-Selenomethionine -> Diphosphate + AMP + Selenomethionyl-tRNA(Met) | system | 6.1.1.10 | PP_1097 | -
R08219: selenophosphate:L-seryl-tRNASec selenium transferase | Selenophosphoric acid + L-Seryl-tRNA(Sec) -> Orthophosphate + L-Selenocysteinyl-tRNA(Sec) | system | 2.9.1.1 | PP_0493 | -
R09366: Se-methyl-L-selenocysteine methaneselenol-lyase (deaminating; pyruvate-forming) | H2O + Se-Methyl-L-selenocysteine -> Ammonia + Pyruvate + Methaneselenol | system | 4.4.1.1, 4.4.1.13 | PP_0659 or PP_4594 | -